De Novo Triacylglycerol Biosynthesis TG(15:0/20:4(5Z,8Z,11Z,14Z)/18:3(6Z,9Z,12Z)) (SMP0017369, PW018244)

Organism: Homo sapiens
Category: Metabolic

Description:
A triglyceride (TG, triacylglycerol, TAG, or triacylglyceride) is an ester derived from glycerol and three fatty acids. Triglycerides are the main constituents of body fat in humans and other animals, as well as vegetable fat. They are also present in the blood to enable the bidirectional transference of adipose fat and blood glucose from the liver, and are a major component of human skin oils. (Wikipedia) De novo biosynthesis of triglycerides is also known as the phosphatidic acid pathway, and it is mainly associated with the liver and adipose tissue. All membrane-localized enzymes are coloured dark green in the image. First, dihydroxyacetone phosphate (or glycerone phosphate) from glycolysis is used by the cytosolic enzyme glycerol-3-phosphate dehydrogenase [NAD(+)] to synthesize sn-glycerol 3-phosphate. Second, the mitochondrial outer membrane enzyme glycerol-3-phosphate acyltransferase esterifies an acyl-group to the sn-1 position of sn-glycerol 3-phosphate to form 1-acyl-sn-glycerol 3-phosphate (lysophosphatidic acid or LPA). The next three steps are localized to the endoplasmic reticulum membrane. The enzyme 1-acyl-sn-glycerol-3-phosphate acyltransferase converts LPA into phosphatidic acid (1,2-diacyl-sn-glycerol 3-phosphate) by esterifying an acyl-group to the sn-2 position of the glycerol backbone. Next, magnesium-dependent phosphatidate phosphatase catalyzes the conversion of phosphatidic acid into diacylglycerol. Last, the enzyme diacylglycerol O-acyltransferase synthesizes triacylglycerol from diacylglycerol and a fatty acyl-CoA.

Reactions:
1. NADH + Dihydroxyacetone phosphate + Hydrogen Ion => NAD + Glycerol 3-phosphate; catalyst: Glycerol-3-phosphate dehydrogenase [NAD(+)], cytoplasmic (GPD1)
2. Pentadecanoyl-CoA + Glycerol 3-phosphate => Coenzyme A + LPA(15:0/0:0); catalyst: Glycerol-3-phosphate acyltransferase 1, mitochondrial (GPAM)
3. Arachidonyl-CoA + LPA(15:0/0:0) => Coenzyme A + PA(15:0/20:4(5Z,8Z,11Z,14Z)); catalyst: 1-acyl-sn-glycerol-3-phosphate acyltransferase alpha (AGPAT1)
4. Water + PA(15:0/20:4(5Z,8Z,11Z,14Z)) => DG(15:0/20:4(5Z,8Z,11Z,14Z)/0:0) + Phosphate; catalyst: Phosphatidate phosphatase LPIN1 (LPIN1)
5. DG(15:0/20:4(5Z,8Z,11Z,14Z)/0:0) + gamma-Linolenoyl-CoA => Coenzyme A + TG(15:0/20:4(5Z,8Z,11Z,14Z)/18:3(6Z,9Z,12Z)); catalyst: Diacylglycerol O-acyltransferase 1 (DGAT1)

Linked pathways:
Glycolysis via Dihydroxyacetone phosphate

Proteins:
Glycerol-3-phosphate acyltransferase 1, mitochondrial (GPAM, Q9HCL2); Glycerol-3-phosphate dehydrogenase [NAD(+)], cytoplasmic (GPD1, P21695); 1-acyl-sn-glycerol-3-phosphate acyltransferase alpha (AGPAT1, Q99943); Diacylglycerol O-acyltransferase 1 (DGAT1, O75907); Phosphatidate phosphatase LPIN1 (LPIN1, Q14693)

Metabolites:
Arachidonyl-CoA; Coenzyme A; DG(15:0/20:4(5Z,8Z,11Z,14Z)/0:0); Dihydroxyacetone phosphate; Glycerol 3-phosphate; Hydrogen Ion; LPA(15:0/0:0); NAD; NADH; PA(15:0/20:4(5Z,8Z,11Z,14Z)); Pentadecanoyl-CoA; Phosphate; TG(15:0/20:4(5Z,8Z,11Z,14Z)/18:3(6Z,9Z,12Z)); Water; gamma-Linolenoyl-CoA

References:
PMID 18238778, PMID 21873652, PMID 16214399, PMID 8944226, PMID 24549054, PMID 7772607, PMID 14702039, PMID 17974005